# Microbial metabolism in diverse environments - Fictibacillus tiangongensis JL2B1089
KEGG pathway ftgc01120
Organism: Fictibacillus tiangongensis JL2B1089
Genes are placed on KEGG's reference pathway by orthology. The organism may not use every step.
Only part of this genome's gene assignments is listed here.
Class: Pathway map

Pentose phosphate pathway, oxidative phase, glucose-6P => ribulose-5P (module M00006, partly present):
(1) beta-D-Glucose 6-phosphate <=> D-Glucono-1,5-lactone 6-phosphate. Reaction R02736 or R10907.
(2) D-Glucono-1,5-lactone 6-phosphate <=> 6-Phospho-D-gluconate. Reaction R02035.
(3) 6-Phospho-D-gluconate <=> D-Ribulose 5-phosphate. 6-Phospho-D-gluconate + NADP+ <=> D-Ribulose 5-phosphate + CO2 + NADPH + H+ (R01528, EC 1.1.1.44). Catalysed by 6-phosphogluconate dehydrogenase: gnd (ACNJYY_11845). Alternatively: 6-Phospho-D-gluconate + NAD+ <=> D-Ribulose 5-phosphate + CO2 + NADH + H+ (R10221, EC 1.1.1.343). Catalysed by 6-phosphogluconate dehydrogenase: gnd.

Further reactions:
* Pyruvate <=> Oxaloacetate. ATP + Pyruvate + HCO3- <=> ADP + Orthophosphate + Oxaloacetate (R00344, EC 6.4.1.1). Catalysed by pyruvate carboxylase: pyc (ACNJYY_08775).
* Succinate <=> Succinyl-CoA. ATP + Succinate + CoA <=> ADP + Orthophosphate + Succinyl-CoA (R00405, EC 6.2.1.5). Catalysed by succinyl-CoA synthetase alpha subunit: sucD (ACNJYY_09400); succinyl-CoA synthetase beta subunit: sucC (ACNJYY_09395).
* D-Glyceraldehyde 3-phosphate <=> Glycerone phosphate (R01015, EC 5.3.1.1). Catalysed by triosephosphate isomerase (TIM): tpiA (ACNJYY_17965).
* Acetate <=> Acetyl-CoA. ATP + Acetate + CoA <=> AMP + Diphosphate + Acetyl-CoA (R00235, EC 6.2.1.1). Catalysed by acetyl-CoA synthetase: acsA (ACNJYY_05060), mbcS (ACNJYY_15525), acsA (ACNJYY_15920).
* D-Ribulose 5-phosphate + Formaldehyde <=> D-arabino-Hex-3-ulose 6-phosphate (R05338, EC 4.1.2.43). Catalysed by 3-hexulose-6-phosphate synthase: hxlA (ACNJYY_11830), hxlA (ACNJYY_11860), hxlA (ACNJYY_18465).
* Pyruvate <=> Phosphoenolpyruvate. ATP + Pyruvate <=> ADP + Phosphoenolpyruvate (R00200, EC 2.7.1.40). Catalysed by pyruvate kinase: pyk (ACNJYY_15375).
* Pyruvate <=> Acetyl-CoA. Pyruvate + CoA + NAD+ <=> Acetyl-CoA + CO2 + NADH + H+ (R00209, EC 1.2.1.104). Catalysed by dihydrolipoyl dehydrogenase: lpdA (ACNJYY_08670), lpdA (ACNJYY_13560).
* 2-Oxoglutarate <=> Succinyl-CoA. 2-Oxoglutarate + CoA + NAD+ <=> Succinyl-CoA + CO2 + NADH + H+ (R08549, EC 1.2.1.105). Catalysed by dihydrolipoyl dehydrogenase: lpdA.
* L-Glutamyl-tRNA(Glu) <=> (S)-4-Amino-5-oxopentanoate. L-Glutamyl-tRNA(Glu) + NADPH + H+ <=> (S)-4-Amino-5-oxopentanoate + tRNA(Glu) + NADP+ (R04109, EC 1.2.1.70). Catalysed by glutamyl-tRNA reductase: hemA (ACNJYY_14950).
* 2,3,4,5-Tetrahydrodipicolinate <=> (2S,4S)-4-Hydroxy-2,3,4,5-tetrahydrodipicolinate. 2,3,4,5-Tetrahydrodipicolinate + NAD+ + H2O <=> (2S,4S)-4-Hydroxy-2,3,4,5-tetrahydrodipicolinate + NADH + H+ (R04198, EC 1.17.1.8). Catalysed by 4-hydroxy-tetrahydrodipicolinate reductase: dapB (ACNJYY_12840).
* 2,3,4,5-Tetrahydrodipicolinate <=> (2S,4S)-4-Hydroxy-2,3,4,5-tetrahydrodipicolinate. 2,3,4,5-Tetrahydrodipicolinate + NADP+ + H2O <=> (2S,4S)-4-Hydroxy-2,3,4,5-tetrahydrodipicolinate + NADPH + H+ (R04199, EC 1.17.1.8). Catalysed by 4-hydroxy-tetrahydrodipicolinate reductase: dapB.

Modules complete in this genome:
* Formaldehyde assimilation, ribulose monophosphate pathway (M00345)
